De Novo Triacylglycerol Biosynthesis TG(20:3(5Z,8Z,11Z)/18:1(11Z)/20:3(5Z,8Z,11Z)) (PW173688)

Organism: Rattus norvegicus
Category: Metabolic
Propagated by homology from PW024004

Summary:
A triglyceride (TG, triacylglycerol, TAG, or triacylglyceride) is an ester derived from glycerol and three fatty acids. Triglycerides are the main constituents of body fat in humans and other animals, as well as vegetable fat. They are also present in the blood to enable the bidirectional transference of adipose fat and blood glucose from the liver, and are a major component of human skin oils. (Wikipedia) De novo biosynthesis of triglycerides is also known as the phosphatidic acid pathway, and it is mainly associated with the liver and adipose tissue. All membrane-localized enzymes are coloured dark green in the image. First, dihydroxyacetone phosphate (or glycerone phosphate) from glycolysis is used by the cytosolic enzyme glycerol-3-phosphate dehydrogenase [NAD(+)] to synthesize sn-glycerol 3-phosphate. Second, the mitochondrial outer membrane enzyme glycerol-3-phosphate acyltransferase esterifies an acyl-group to the sn-1 position of sn-glycerol 3-phosphate to form 1-acyl-sn-glycerol 3-phosphate (lysophosphatidic acid or LPA). The next three steps are localized to the endoplasmic reticulum membrane. The enzyme 1-acyl-sn-glycerol-3-phosphate acyltransferase converts LPA into phosphatidic acid (1,2-diacyl-sn-glycerol 3-phosphate) by esterifying an acyl-group to the sn-2 position of the glycerol backbone. Next, magnesium-dependent phosphatidate phosphatase catalyzes the conversion of phosphatidic acid into diacylglycerol. Last, the enzyme diacylglycerol O-acyltransferase synthesizes triacylglycerol from diacylglycerol and a fatty acyl-CoA.

Reactions among these elements:
1. Dihydroxyacetone phosphate + NADH => Glycerol 3-phosphate + NAD; catalyst: Glycerol-3-phosphate dehydrogenase [NAD(+)], cytoplasmic
2. Meadoyl-CoA + Glycerol 3-phosphate => Coenzyme A + LysoPA(20:3(5Z,8Z,11Z)/0:0); catalyst: Glycerol-3-phosphate acyltransferase (Gpat2)
3. LysoPA(20:3(5Z,8Z,11Z)/0:0) + cis-Vaccenoyl-CoA => Coenzyme A + PA(20:3(5Z,8Z,11Z)/18:1(11Z)); catalyst: 1-Acyl-sn-glycerol-3-phosphate acyltransferase
4. PA(20:3(5Z,8Z,11Z)/18:1(11Z)) + Water => DG(20:3(5Z,8Z,11Z)/18:1(11Z)/0:0) + Phosphate; catalyst: Phosphatidate phosphatase
5. DG(20:3(5Z,8Z,11Z)/18:1(11Z)/0:0) + Meadoyl-CoA => TG(20:3(5Z,8Z,11Z)/18:1(11Z)/20:3(5Z,8Z,11Z)) + Coenzyme A; catalyst: Diacylglycerol O-acyltransferase

Proteins:
Glycerol-3-phosphate dehydrogenase [NAD(+)], cytoplasmic (Gpd1, Q5I0F4)

Metabolites:
cis-Vaccenoyl-CoA; Coenzyme A; DG(20:3(5Z,8Z,11Z)/18:1(11Z)/0:0); Dihydroxyacetone phosphate; Glycerol 3-phosphate; Hydrogen Ion; LysoPA(20:3(5Z,8Z,11Z)/0:0); Meadoyl-CoA; NAD; NADH; PA(20:3(5Z,8Z,11Z)/18:1(11Z)); Phosphate; TG(20:3(5Z,8Z,11Z)/18:1(11Z)/20:3(5Z,8Z,11Z)); Water